One subsystem of phaeogem Ectocarpus sp2 MALE, a genome-scale metabolic model of Ectocarpus: 3 reactions and 23 genes.

- S-adenosyl-L-methionine + iodide => S-adenosyl-L-homocysteine + methyl iodide in the cytosol. AtHOL1, encoded by (predicted_P_lacustris_contig1624_4029_1_vs_Ecto-sp2_M_contig8976) or (predicted_F_mitchelliae_contig170_3902_1_vs_Ecto-sp2_M_contig8976) or (predicted_Ecto_sp13_S_contig18546_5794_1_vs_Ecto-sp2_M_contig8976) or (predicted_S_promiscuus_M_contig30_9655_1_vs_Ecto-sp2_M_contig8976) or (predicted_Ecto_sp1_M_contig1196_1300_1_vs_Ecto-sp2_M_contig8976) or (predicted_H_canaliculatus_M_contigs28086_1_1_vs_Ecto-sp2_M_contig8976) or (predicted_Ecto_sp13_S_contig25999_8987_1_vs_Ecto-sp2_M_contig8976) or (predicted_Ecto_sp5_F_contig922_16562_1_vs_Ecto-sp2_M_contig8976) or (predicted_M_clavaeformis_F_contig644_17049_1_vs_Ecto-sp2_M_contig8976) or (predicted_SJ09773_vs_Ecto-sp2_M_contig8976) or (predicted_F_serratus_M_contig1639_4226_1_vs_Ecto-sp2_M_contig8976) or (predicted_E_siliculosus_1a_M_contig123_2206_1_vs_Ecto-sp2_M_contig8976) or (predicted_E_crouaniorum_2c_M_contig47_13335_1_vs_Ecto-sp2_M_contig8976) or (predicted_Ecto_sp8_S_contig35957_16734_1_vs_Ecto-sp2_M_contig8976) or (predicted_P_littoralis_Contig595_12_2_vs_Ecto-sp2_M_contig8976) or (predicted_Ec_18_001620_1_vs_Ecto-sp2_M_contig8976) or (predicted_Ecto_sp6_S_contig92_18414_1_vs_Ecto-sp2_M_contig8976) or (predicted_P_fluviatile_contig18_3368_1_vs_Ecto-sp2_M_contig8976) or (predicted_C_linearis_contig34_8747_1_vs_Ecto-sp2_M_contig8976) or (predicted_L_elsbetiae_contig13_2372_1_vs_Ecto-sp2_M_contig8976) or (predicted_E_fasciculatus_M_contig30_10154_1_vs_Ecto-sp2_M_contig8976) or (predicted_Ecto_sp9_F_contig4411_11089_1_vs_Ecto-sp2_M_contig8976) or (predicted_S_firma_M_contig7749_18412_1_vs_Ecto-sp2_M_contig8976).
- S-adenosyl-L-methionine + chloride => S-adenosyl-L-homocysteine + methyl chloride in the cytosol. RXN-11267, encoded by (predicted_P_lacustris_contig1624_4029_1_vs_Ecto-sp2_M_contig8976) or (predicted_F_mitchelliae_contig170_3902_1_vs_Ecto-sp2_M_contig8976) or (predicted_Ecto_sp13_S_contig18546_5794_1_vs_Ecto-sp2_M_contig8976) or (predicted_S_promiscuus_M_contig30_9655_1_vs_Ecto-sp2_M_contig8976) or (predicted_Ecto_sp1_M_contig1196_1300_1_vs_Ecto-sp2_M_contig8976) or (predicted_H_canaliculatus_M_contigs28086_1_1_vs_Ecto-sp2_M_contig8976) or (predicted_Ecto_sp13_S_contig25999_8987_1_vs_Ecto-sp2_M_contig8976) or (predicted_Ecto_sp5_F_contig922_16562_1_vs_Ecto-sp2_M_contig8976) or (predicted_M_clavaeformis_F_contig644_17049_1_vs_Ecto-sp2_M_contig8976) or (predicted_SJ09773_vs_Ecto-sp2_M_contig8976) or (predicted_F_serratus_M_contig1639_4226_1_vs_Ecto-sp2_M_contig8976) or (predicted_E_siliculosus_1a_M_contig123_2206_1_vs_Ecto-sp2_M_contig8976) or (predicted_E_crouaniorum_2c_M_contig47_13335_1_vs_Ecto-sp2_M_contig8976) or (predicted_Ecto_sp8_S_contig35957_16734_1_vs_Ecto-sp2_M_contig8976) or (predicted_P_littoralis_Contig595_12_2_vs_Ecto-sp2_M_contig8976) or (predicted_Ec_18_001620_1_vs_Ecto-sp2_M_contig8976) or (predicted_Ecto_sp6_S_contig92_18414_1_vs_Ecto-sp2_M_contig8976) or (predicted_P_fluviatile_contig18_3368_1_vs_Ecto-sp2_M_contig8976) or (predicted_C_linearis_contig34_8747_1_vs_Ecto-sp2_M_contig8976) or (predicted_L_elsbetiae_contig13_2372_1_vs_Ecto-sp2_M_contig8976) or (predicted_E_fasciculatus_M_contig30_10154_1_vs_Ecto-sp2_M_contig8976) or (predicted_Ecto_sp9_F_contig4411_11089_1_vs_Ecto-sp2_M_contig8976) or (predicted_S_firma_M_contig7749_18412_1_vs_Ecto-sp2_M_contig8976).
- S-adenosyl-L-methionine + bromide => S-adenosyl-L-homocysteine + methyl bromide in the cytosol. RXN-11268, encoded by (predicted_P_lacustris_contig1624_4029_1_vs_Ecto-sp2_M_contig8976) or (predicted_F_mitchelliae_contig170_3902_1_vs_Ecto-sp2_M_contig8976) or (predicted_Ecto_sp13_S_contig18546_5794_1_vs_Ecto-sp2_M_contig8976) or (predicted_S_promiscuus_M_contig30_9655_1_vs_Ecto-sp2_M_contig8976) or (predicted_Ecto_sp1_M_contig1196_1300_1_vs_Ecto-sp2_M_contig8976) or (predicted_H_canaliculatus_M_contigs28086_1_1_vs_Ecto-sp2_M_contig8976) or (predicted_Ecto_sp13_S_contig25999_8987_1_vs_Ecto-sp2_M_contig8976) or (predicted_Ecto_sp5_F_contig922_16562_1_vs_Ecto-sp2_M_contig8976) or (predicted_M_clavaeformis_F_contig644_17049_1_vs_Ecto-sp2_M_contig8976) or (predicted_SJ09773_vs_Ecto-sp2_M_contig8976) or (predicted_F_serratus_M_contig1639_4226_1_vs_Ecto-sp2_M_contig8976) or (predicted_E_siliculosus_1a_M_contig123_2206_1_vs_Ecto-sp2_M_contig8976) or (predicted_E_crouaniorum_2c_M_contig47_13335_1_vs_Ecto-sp2_M_contig8976) or (predicted_Ecto_sp8_S_contig35957_16734_1_vs_Ecto-sp2_M_contig8976) or (predicted_P_littoralis_Contig595_12_2_vs_Ecto-sp2_M_contig8976) or (predicted_Ec_18_001620_1_vs_Ecto-sp2_M_contig8976) or (predicted_Ecto_sp6_S_contig92_18414_1_vs_Ecto-sp2_M_contig8976) or (predicted_P_fluviatile_contig18_3368_1_vs_Ecto-sp2_M_contig8976) or (predicted_C_linearis_contig34_8747_1_vs_Ecto-sp2_M_contig8976) or (predicted_L_elsbetiae_contig13_2372_1_vs_Ecto-sp2_M_contig8976) or (predicted_E_fasciculatus_M_contig30_10154_1_vs_Ecto-sp2_M_contig8976) or (predicted_Ecto_sp9_F_contig4411_11089_1_vs_Ecto-sp2_M_contig8976) or (predicted_S_firma_M_contig7749_18412_1_vs_Ecto-sp2_M_contig8976).

Subsystem: methylhalides biosynthesis (plants)